One subsystem of Achromobacter xylosoxidans GCA_001298935.1 (cristalzucsd/Achromobacter_xylosoxidans), a genome-scale metabolic model of Achromobacter xylosoxidans: 6 reactions and 8 genes.
The model file names no subsystems; reactions are grouped by the subsystem or pathway that their identifiers have in BiGG, VMH, KEGG or MetaCyc, so a group may be only a fragment of its pathway.

1. Methylglyoxal synthase, EC 4.2.3.3
   Dihydroxyacetone phosphate → Phosphate + Methylglyoxal  (cytoplasm)
   Genes: G_CUJ02544__46__1 [CUJ02544.1]

2. Lactoylglutathione lyase, EC 4.4.1.5
   Reduced glutathione + Methylglyoxal → (R)-S-Lactoylglutathione  (cytoplasm)
   Genes: G_CUI49650__46__1 [CUI49650.1]

3. Hydroxyacylglutathione hydrolase, EC 3.1.2.6
   (R)-S-Lactoylglutathione + H2O → H+ + Reduced glutathione + D-Lactate  (cytoplasm)
   Genes: G_CUJ56409__46__1 [CUJ56409.1]

4. Aldose reductase (methylglyoxal), EC 1.1.1.-
   H+ + Methylglyoxal + NADPH → NADP+ + Acetol cytosol  (cytoplasm)
   Genes: G_CUI83745__46__1 [CUI83745.1] or G_CUJ22250__46__1 [CUJ22250.1] or G_CUJ42259__46__1 [CUJ42259.1]

5. D-Lactaldehyde:NAD+ 1-oxidoreductase, EC 1.1.1.79, 1.1.1.78
   H+ + Methylglyoxal + NADH → NAD+ + D-Lactaldehyde  (cytoplasm)
   Genes: G_CUJ12868__46__1 [CUJ12868.1]

6. Aldose reductase (methylglyoxal) (nadh)
   H+ + Methylglyoxal + NADH → NAD+ + Acetol cytosol  (cytoplasm)
   Genes: G_CUJ46430__46__1 [CUJ46430.1]

Subsystem: Methylglyoxal Metabolism